Path2Models BMID000000141961: Sulfur metabolism
Organism: Methanobacterium sp. (strain AL-21)
3 reactions and 6 genes.
The model assigns no subsystems; reactions are grouped by the KEGG pathway of their KEGG reaction, so a group may be only a fragment of its pathway. Arrows are two-way because the pipeline did not curate directions.

- acetate + L-cysteine zwitterion ⇌ O-acetyl-L-serine zwitterion + hydrogen sulfide in the intracellular. O3-acetyl-L-serine:hydrogen-sulfide 2-amino-2-carboxyethyltransferase (EC 2.5.1.47, 2.5.1.49, 2.5.1.65, 4.2.99.8), encoded by Metbo_1179 or MetaCyc_GI5U_1207_MONOMER or MetaCyc_GI5U_1241_MONOMER. KEGG R00897.
- CoA + O-acetyl-L-serine zwitterion ⇌ acetyl-CoA(4-) + L-serine in the intracellular. acetyl-CoA:L-serine O-acetyltransferase (EC 2.3.1.30), encoded by Metbo_1178 or MetaCyc_GI5U_1206_MONOMER. KEGG R00586.
- H(+) + ATP + sulfate ⇌ diphosphate(3-) + adenosine 5'-phosphosulfate in the intracellular. ATP:sulfate adenylyltransferase (EC 2.7.7.4), encoded by MetaCyc_GI5U_2434_MONOMER. KEGG R00529.